Lactobacillus rhamnosus 51B (Tjmoutinho/Lactobacillus): Starch and sucrose metabolism
Organism: Lacticaseibacillus rhamnosus
12 reactions and 17 genes.
The model file names no subsystems; reactions are grouped by the subsystem or pathway that their identifiers have in BiGG, VMH, KEGG or MetaCyc, so a group may be only a fragment of its pathway.

reaction | equation | compartment | EC | gene rule | PMID
rxn00695_c: ATP:alpha-D-glucose-1-phosphate adenylyltransferase | ATP + Glucose-1-phosphate ⇌ PPi + ADPglucose | cytosol | 2.7.7.27 | 1408180_._3_._peg_._1966 and 1408180_._3_._peg_._1967 | -
rxn01966_c: alpha,alpha-Trehalose:orthophosphate beta-D-glucosyltransferase | Phosphate + TRHL ⇌ D-Glucose + beta-D-Glucose 1-phosphate | cytosol | 2.4.1.64 | 1408180_._3_._peg_._117 | -
rxn01132_c: Maltose:phosphate 1-beta-D-glucosyltransferase | Phosphate + Maltose ⇌ D-Glucose + beta-D-Glucose 1-phosphate | cytosol | 2.4.1.8 | 1408180_._3_._peg_._117 | -
rxn00606_c: alpha,alpha-Trehalose-6-phosphate phosphoglucohydrolase | H2O + Trehalose 6-phosphate ⇌ D-Glucose + D-glucose-6-phosphate | cytosol | 3.2.1.122, 3.2.1.93 | 1408180_._3_._peg_._877 or 1408180_._3_._peg_._972 | -
rxn05746_c: Maltodextrin glucosidase (maltotriose) | H2O + Amylotriose ⇌ D-Glucose + Maltose | cytosol | 2.4.1.8, 3.2.1.20 | 1408180_._3_._peg_._1430 or 1408180_._3_._peg_._808 or 1408180_._3_._peg_._809 | -
rxn00007_c: alpha,alpha-Trehalose glucohydrolase | H2O + TRHL ⇌ 2 D-Glucose | cytosol | 3.2.1.28 | 1408180_._3_._peg_._1855 | -
rxn00022_c: maltose glucohydrolase | H2O + Maltose → 2 D-Glucose | cytosol | 3.2.1.20 | (1408180_._3_._peg_._1430 or 1408180_._3_._peg_._808 or 1408180_._3_._peg_._809) or 1408180_._3_._peg_._875 or 1408180_._3_._peg_._1816 | -
rxn01967_c: beta-D-Glucose 1-phosphate 1,6-phosphomutase | beta-D-Glucose 1-phosphate ⇌ beta-D-Glucose 6-phosphate | cytosol | 5.4.2.6 | 1408180_._3_._peg_._118 or 1408180_._3_._peg_._118 | -
rxn00020_c: cellobiose glucohydrolase | H2O + CELB → 2 beta-D-Glucose | cytosol | 3.2.1.21 | 1408180_._3_._peg_._1052 | -
rxn01215_c: 3-phospho-D-glyceroyl-phosphate:alpha-D-glucose-1-phosphate 6-phosphotransferase | H+ + Glucose-1-phosphate + 1,3-Bisphospho-D-glycerate ⇌ 3-Phosphoglycerate + alpha-D-glucose-1,6-biphosphate | cytosol | 2.7.1.106 | 1408180_._3_._peg_._499 | -
rxn00607_c: Maltose-6'-phosphate 6-phosphoglucohydrolase | H2O + maltose-6-phosphate → D-Glucose + D-glucose-6-phosphate | cytosol | 3.2.1.122 | 1408180_._3_._peg_._1403 or 1408180_._3_._peg_._823 or 1408180_._3_._peg_._844 | -
rxn00222_c: cellobiose glucohydrolase | H2O + CELB → 2 D-Glucose | cytosol | 3.2.1.21, 3.2.1.74 | 1408180_._3_._peg_._1052 | -

Genes: 1408180_._3_._peg_._1430, 1408180_._3_._peg_._808, 1408180_._3_._peg_._809, 1408180_._3_._peg_._875, 1408180_._3_._peg_._1816, 1408180_._3_._peg_._1966, 1408180_._3_._peg_._1967, 1408180_._3_._peg_._117, 1408180_._3_._peg_._1052, 1408180_._3_._peg_._499, 1408180_._3_._peg_._118, 1408180_._3_._peg_._877, 1408180_._3_._peg_._972, 1408180_._3_._peg_._1403, 1408180_._3_._peg_._823, 1408180_._3_._peg_._844, 1408180_._3_._peg_._1855